2021361.5 (emmamglass/bacterialvaginosis_interactions): Valine, leucine and isoleucine biosynthesis
Organism: Bifidobacteriaceae bacterium NR017
3 reactions and 3 genes.
The model file names no subsystems; reactions are grouped by the subsystem or pathway that their identifiers have in BiGG, VMH, KEGG or MetaCyc, so a group may be only a fragment of its pathway.
Gene identifiers with a prefix, such as gva:HMPREF0424_0819, appear to be sequence matches in KEGG and can belong to other species.

- L-Valine + Pyruvate <=> 3-Methyl-2-oxobutanoate + L-Alanine in the cytosol. Valine--Pyruvate Aminotransferase (EC 2.6.1.66), encoded by gva:HMPREF0424_0819 or gva:HMPREF0424_1311.
- Pyruvate + H+ + 2-Oxobutyrate <=> CO2 + 2-Aceto-2-hydroxybutanoate in the cytosol. Acetolactate Synthase (EC 2.2.1.6), encoded by gva:HMPREF0424_1043.
- 2 Pyruvate + H+ => CO2 + (2S)-2-hydroxy-2-methyl-3-oxobutanoate in the cytosol. (S)-2-acetolactate pyruvate-lyase (carboxylating) (EC 2.2.1.6, 4.1.3.18), encoded by gva:HMPREF0424_1043.